Fructose and mannose metabolism - Serratia sp. UGAL515B_01
KEGG pathway seru00051
Organism: Serratia sp. UGAL515B_01 (Prokaryotes > Bacteria > Enterobacteria > Serratia)
Derived from the reference map by orthology, which does not show that the pathway is active here.
Only part of this genome's gene assignments is listed here.
Class: Metabolism > Carbohydrate metabolism

Reactions
  D-Fructose => D-Fructose 6-phosphate. ATP + D-Fructose <=> ADP + D-Fructose 6-phosphate (R00760, EC 2.7.1.4). Catalysed by fructokinase: mak (OK023_13435).
  D-Fructose 6-phosphate => D-Fructose 1,6-bisphosphate. ATP + D-Fructose 6-phosphate <=> ADP + D-Fructose 1,6-bisphosphate (R00756, EC 2.7.1.11). Catalysed by 6-phosphofructokinase 1: pfkA (OK023_17040).
  D-Fructose 1,6-bisphosphate => D-Fructose 6-phosphate. D-Fructose 1,6-bisphosphate + H2O <=> D-Fructose 6-phosphate + Orthophosphate (R00762, EC 3.1.3.11). Catalysed by fructose-1,6-bisphosphatase II: glpX (OK023_17005); fructose-1,6-bisphosphatase I: fbp (OK023_00875).
  D-Glyceraldehyde 3-phosphate <=> Glycerone phosphate (R01015, EC 5.3.1.1). Catalysed by triosephosphate isomerase (TIM): tpiA (OK023_17030).
  D-Fructose 1-phosphate => D-Fructose 1,6-bisphosphate. ATP + D-Fructose 1-phosphate <=> ADP + D-Fructose 1,6-bisphosphate (R13203, EC 2.7.1.56). Catalysed by 1-phosphofructokinase: fruK (OK023_09645).
  D-Mannitol 1-phosphate <=> Mannitol. D-Mannitol 1-phosphate + H2O <=> Mannitol + Orthophosphate (R02167, EC 3.1.3.22). Catalysed by mannitol-1-/sugar-/sorbitol-6-/2-deoxyglucose-6-phosphatase: hxpB (OK023_09345).
